One subsystem of filtered-Reactions.tbl (DriesClose/Validation-PaRMMoSaHN), a genome-scale metabolic model of an organism or community that the file does not name: 3 reactions and 4 genes.

1. Acetyl-CoA carbon-dioxide ligase, EC 2.1.3.15
   Acetyl-CoA + carboxybiotin -> Malonyl-CoA + BIOT  (cytosol)
   Genes: MAHDIM_04645 and MAHDIM_04650

2. biotin-carboxyl-carrier-protein:carbon-dioxide ligase (ADP-forming), EC 6.3.4.14
   ATP + H2CO3 + Holo-[carboxylase] -> Phosphate + H+ + ADP + Carboxybiotin-carboxyl-carrier protein  (cytosol)
   Genes: MAHDIM_03765 or MAHDIM_04640

3. Acetyl-CoA:carbon-dioxide ligase (ADP-forming), EC 2.1.3.15
   Acetyl-CoA + Carboxybiotin-carboxyl-carrier protein -> Malonyl-CoA + Holo-[carboxylase]  (cytosol)
   Genes: MAHDIM_04645 and MAHDIM_04650

Genes: MAHDIM_04645, MAHDIM_04650, MAHDIM_03765, MAHDIM_04640

Subsystem: glyoxylate assimilation